blankName (saracardoso/Metabolic_Models): Glycolysis / Gluconeogenesis
Organism: Homo sapiens
40 reactions and 81 genes.

reaction | equation | compartment | EC | gene rule | PMID
MAR03905 | ethanol + NAD+ → acetaldehyde + H+ + NADH | cytosol | 1.1.1.1, 1.1.1.71 | ADHFE1 or ADH6 or PTGR3 or ADH1A or ADH7 or ADH1B or ADH5 or ADH4 or ADH1C | 10868354, 12491384, 12818203, 14674758, 15289102, 15299346, 15327949, 15682493, 15713978 Closed in the default model.
MAR04283 | acetaldehyde + H2O + NADP+ → acetate + 2 H+ + NADPH | cytosol | 1.2.1.5 | ALDH3B1 or ALDH3A1 or ALDH3B2 or ALDH1A3 | 16411662, 2060039, 7779080, 8155713, 8605195, 9228057 Closed in the default model.
MAR04097 | acetate + ATP + CoA → acetyl-CoA + AMP + PPi | cytosol | 6.2.1.1 | ACSS2 | 10843999, 11150295, 2884217, 4737256, 5995 Closed in the default model.
MAR04133 | acetate + ATP + H+ → acetyl adenylate + PPi | cytosol | 6.2.1.1 | ACSS2 | 10843999, 14086739, 238571, 2901103 Closed in the default model.
MAR04108 | acetyl adenylate + CoA → acetyl-CoA + AMP + H+ | cytosol | 6.2.1.1 | ACSS2 | 10843999, 14086739, 238571, 2901103 Closed in the default model.
MAR03907 | ethanol + NADP+ → acetaldehyde + H+ + NADPH | cytosol | 1.1.1.2 | AKR1A1 | -
MAR04137 | CoA + NAD+ + pyruvate → acetyl-CoA + CO2 + NADH | mitochondria | 1.2.4.1, 2.3.1.12, 1.8.1.4, 1.2.1.51 | DLD and PDHX and (PDHA1 or PDHA2) and DLAT and PDHB | 11079566, 2643922, 8548923, 2249846
MAR04281 | H+ + NADH + pyruvate ⇌ L-lactate + NAD+ | peroxisome | 1.1.1.27 | LDHB or LDHA or UEVLD or LDHC or LDHAL6A or LDHAL6B | 12042361, 17045662, 7449128, 9927705
MAR08357 | acetaldehyde + H2O + NAD+ → acetate + 2 H+ + NADH | mitochondria | 1.2.1.3 | ALDH3A2 or ALDH2 or ALDH1B1 or ALDH9A1 or ALDH7A1 | - Closed in the default model.
MAR04099 | acetate + ATP + CoA → acetyl-CoA + AMP + PPi | mitochondria | 6.2.1.1 | ACSS3 or ACSS1 | 10843999, 11150295, 2884217, 4737256, 5995 Closed in the default model.
MAR04360 | H2O + methylglyoxal + NADP+ → 2 H+ + NADPH + pyruvate | cytosol | 1.2.1.49 | PTGR3 | 20958, 4383524, 4391087, 6014, 7107625, 7107626, 7144586, 7763257, 7993370 Closed in the default model.
MAR04388 | H+ + NADH + pyruvate ⇌ L-lactate + NAD+ | cytosol | 1.1.1.27 | LDHB or LDHA or UEVLD or LDHC or LDHAL6A or LDHAL6B | 12042361, 17045662, 7449128, 9927705
MAR04363 | 2-phospho-D-glycerate → H2O + PEP | cytosol | 4.2.1.11 | ENO1 or ENO3 or ENO2 | 3536714, 7357031 Closed in the default model.
MAR04358 | ADP + H+ + PEP → ATP + pyruvate | cytosol | 2.7.1.40 | PKM or TMEM54 or PKLR or HCN3 | 1009117, 7154942 Closed in the default model.
MAR04365 | 2-phospho-D-glycerate ⇌ 3-phospho-D-glycerate | cytosol | 5.4.2.11 | PGAM2 or PGAM1 or BPGM or PGAM4 | 2840859, 6322090, 9688259
MAR04368 | 1,3-bisphospho-D-glycerate + ADP ⇌ 3-phospho-D-glycerate + ATP | cytosol | 2.7.2.3 | CRISP3 or PGK1 or MIA3 or PGK2 | 367367, 4203909
MAR04370 | 1,3-bisphospho-D-glycerate + H2O → 3-phospho-D-glycerate + H+ + Pi | cytosol | 3.6.1.7 | ACYP1 or ACYP2 | -
MAR04371 | 1,3-bisphospho-D-glycerate → 2,3-bisphospho-D-glycerate + H+ | cytosol | 5.4.2.1, 5.4.2.4 | PGAM2 or PGAM1 or BPGM or PGAM4 | -
MAR04372 | 2,3-bisphospho-D-glycerate + H2O → 3-phospho-D-glycerate + Pi | cytosol | 3.1.3.13 | BPGM | -
MAR04373 | 1,3-bisphospho-D-glycerate + H+ + NADH ⇌ GAP + NAD+ + Pi | cytosol | 1.2.1.12 | GAPDHS or GAPDH | 12027953, 14993695, 3370218, 7144574
MAR04375 | DHAP + GAP ⇌ fructose-1,6-bisphosphate | cytosol | 4.1.2.13 | ALDOC or ALDOB or ALDOA or LOC112694756 | 10641038, 10797566, 12417303, 12676688, 1392515, 2752067
MAR04377 | fructose-1,6-bisphosphate + H2O → fructose-6-phosphate + Pi | cytosol | 3.1.3.11 | FBP2 or FBP1 | 15295071, 214743, 3032541 Closed in the default model.
MAR04379 | ATP + fructose-6-phosphate → ADP + fructose-1,6-bisphosphate + H+ | cytosol | 2.7.1.11 | PFKP or PFKL or PFKM | 12049998, 5667967
MAR04301 | fructose-6-phosphate + UTP → fructose-1,6-bisphosphate + H+ + UDP | cytosol | 2.7.1.11 | PFKP or PFKL or PFKM or CFAP410 | 11945275, 4276999 Closed in the default model.
MAR04381 | fructose-6-phosphate ⇌ glucose-6-phosphate | cytosol | 5.3.1.9 | GPI | 2272676, 2843500
MAR04396 | glucose-1-phosphate ⇌ glucose-6-phosphate | cytosol | 5.4.2.2, 5.4.2.5, 5.4.2.6, 5.2.2.2 | PGM1 or PGM5 or PGM2 | 600270
MAR07748 | beta-D-glucose-6-phosphate ⇌ glucose-6-phosphate | cytosol | 5.3.1.9 | GPI | -
MAR07749 | beta-D-glucose-6-phosphate ⇌ fructose-6-phosphate | cytosol | 5.3.1.9 | GPI | -
MAR04391 | DHAP ⇌ GAP | cytosol | 5.3.1.1 | TPI1 | 1168838, 15262334, 15522269, 1959537, 2339591
MAR04521 | glucose-6-phosphate + H2O → glucose + Pi | endoplasmic reticulum | 3.1.3.9 | G6PC1 or G6PC3 or G6PC2 | 12101013, 12485600, 1662952, 6291517, 6321405, 6935637 Closed in the default model.
MAR06410 | H+ + lipoamide + pyruvate → CO2 + S-acetyldihydrolipoamide | mitochondria | 1.2.4.1 | (PDHA1 and PDHB) or (PDHA2 and PDHB) | 18032470, 2323578, 2748588
MAR06412 | CoA + S-acetyldihydrolipoamide → acetyl-CoA + dihydrolipoamide | mitochondria | 2.3.1.12 | (DLD and PDHA1 and DLAT and PDHB) or (DLD and DLAT and PDHA2 and PDHB) | 12108679, 14741190
MAR07745 | beta-D-glucose ⇌ glucose | cytosol | 5.1.3.3 | GALM | -
MAR04394 | ATP + glucose → ADP + glucose-6-phosphate + H+ | cytosol | 2.7.1.1, 2.7.1.2, 2.7.1.147 | GCK or HKDC1 or HK1 or ADPGK or HK2 or HK3 | 16906315, 7061426, 7150652, 8717435 Closed in the default model.
MAR07746 | ATP + beta-D-glucose → ADP + beta-D-glucose-6-phosphate + H+ | cytosol | 2.7.1.1, 2.7.1.2 | GCK or HKDC1 or HK1 or HK2 or HK3 | - Closed in the default model.
MAR07747 | ADP + beta-D-glucose → AMP + beta-D-glucose-6-phosphate + H+ | cytosol | 2.7.1.147 | ADPGK | -
MAR08360 | ethanol + H2O2 → acetaldehyde + 2 H2O | peroxisome | 1.11.1.6 | CAT | -
MAR08757 | ethanol + H+ + NADPH + O2 → acetaldehyde + 2 H2O + NADP+ | cytosol | - | CYP2E1 | - Closed in the default model.
Glycerol-3-Phosphate Dehydrogenase (FAD), Mitochondrial | FAD [mitochondria] + sn-glycerol-3-phosphate [cytosol] → DHAP [cytosol] + FADH2 [mitochondria] | several | 1.1.99.5 | GPD2 | 11385633, 8549872 Closed in the default model.
MAR04355 | DHAP + erythrose-4-phosphate → sedoheptulose-1,7-bisphosphate | cytosol | 4.1.2.13 | ALDOC or ALDOB or ALDOA or LOC112694756 | 10214945, 2198022, 4052378, 4084320, 6952783

Genes: ADHFE1, ADH6, PTGR3, ADH1A, ADH7, ADH1B, ADH5, ADH4, ADH1C, AKR1A1, ACSS2, ACSS3, ACSS1, DLD, PDHX, PDHA1, PDHA2, DLAT, PDHB, LDHB, LDHA, UEVLD, LDHC, LDHAL6A, LDHAL6B, ALDH3B1, ALDH3A1, ALDH3B2, ALDH1A3, ALDH3A2, ALDH2, ALDH1B1, ALDH9A1, ALDH7A1, PFKP, PFKL, PFKM, CFAP410, ALDOC, ALDOB, ALDOA, LOC112694756, PKM, TMEM54, PKLR, HCN3, ENO1, ENO3, ENO2, PGAM2, PGAM1, BPGM, PGAM4, CRISP3, PGK1, MIA3, PGK2, ACYP1, ACYP2, GAPDHS, GAPDH, FBP2, FBP1, GPI, TPI1, GCK, HKDC1, HK1, ADPGK, HK2, HK3, PGM1, PGM5, PGM2, G6PC1, G6PC3, G6PC2, GALM, CAT, CYP2E1, GPD2